One carbon pool by folate in Campylobacter jejuni 32488
Subsystem of 1338035.3 (emmamglass/PATHGENN), a genome-scale metabolic model of Campylobacter jejuni 32488. It holds 6 reactions and 6 genes.
The model file names no subsystems; reactions are grouped by the subsystem or pathway that their identifiers have in BiGG, VMH, KEGG or MetaCyc, so a group may be only a fragment of its pathway.
Identifiers like cje:Cj0098 are KEGG genes, often of other species, which seem to stand in for this genome's matching genes.

reaction | equation | compartment | EC | gene rule | PMID
rxn30128_c: 10-Formyltetrahydrofolate:L-methionyl-tRNA N-formyltransferase | 10-Formyltetrahydrofolate + L-Methionyl-tRNA <=> Tetrahydrofolate + N-Formylmethionyl-tRNA + H+ | cytosol | 2.1.2.9 | cje:Cj0098 or exm:U719_10860 | -
rxn35343_c: N2-Formyl-N1-(5-phospho-D-ribosyl)glycinamide formyltransferase | 2 H+ + Tetrahydrofolate + N-Formyl-GAR <=> 5-10-Methenyltetrahydrofolate + GAR + H2O | cytosol | 2.1.2.2 | cji:CJSA_0177 | -
rxn35246_c: Methenyltetrahydrofolate Cyclohydrolase | H+ + 10-Formyltetrahydrofolate <=> H2O + 5-10-Methenyltetrahydrofolate | cytosol | 3.5.4.9 | cjz:M635_08560 or pbk:Back11_04660 | -
rxn32777_c: Methylenetetrahydrofolate Dehydrogenase (Nadp+) | NADPH + 5-10-Methenyltetrahydrofolate <=> NADP + 5-10-Methylenetetrahydrofolate | cytosol | 1.5.1.5 | cjz:M635_08560 or pbk:Back11_04660 | -
rxn35346_c: 5-Methyltetrahydrofolate:Nad+ Oxidoreductase | 5-10-Methylenetetrahydrofolate + NADH + H+ <=> 5-Methyltetrahydrofolate + NAD | cytosol | 1.5.1.20 | cje:Cj1202 | -
rxn31870_c: 5,10-methylenetetrahydrofolate reductase (FADH)-(NADP) | NADPH + H+ + 5-10-Methylenetetrahydrofolate <=> NADP + 5-Methyltetrahydrofolate | cytosol | 1.5.1.20 | cje:Cj1202 | -

Genes: cje:Cj1202, cje:Cj0098, exm:U719_10860, cji:CJSA_0177, cjz:M635_08560, pbk:Back11_04660